R_intestinalis (behzadk/ParaGEM): Histidine metabolism
Organism: an organism or community that the file does not name
10 reactions and 12 genes.
The model file names no subsystems; reactions are grouped by the subsystem or pathway that their identifiers have in BiGG, VMH, KEGG or MetaCyc, so a group may be only a fragment of its pathway.

reaction | equation | compartment | EC | gene rule | PMID
ALLTAHr: Allantoate amidinohydrolase  reversible | Allantoate + H2O ⇌ (-)-Ureidoglycolate + Urea | cytosol | 3.5.3.4 | - | -
PRMICI: 1-(5-phosphoribosyl)-5-[(5-phosphoribosylamino)methylideneamino)imidazole-4-carboxamide isomerase | 1-(5-Phosphoribosyl)-5-[(5-phosphoribosylamino)methylideneamino]imidazole-4-carboxamide ⇌ 5-[(5-phospho-1-deoxyribulos-1-ylamino)methylideneamino]-1-(5-phosphoribosyl)imidazole-4-carboxamide | cytosol | 5.3.1.16 | EEV01246_1 | -
IG3PS: Imidazole-glycerol-3-phosphate synthase | L-Glutamine + 5-[(5-phospho-1-deoxyribulos-1-ylamino)methylideneamino]-1-(5-phosphoribosyl)imidazole-4-carboxamide → 5-Amino-1-(5-Phospho-D-ribosyl)imidazole-4-carboxamide + D-erythro-1-(Imidazol-4-yl)glycerol 3-phosphate + L-Glutamate + H+ | cytosol | 4.1.3.- | EEV02450_1 or EEV02451_1 or (EEV00772_1 and EEV02450_1) or (EEV02450_1 and EEV02451_1) | -
IGPDH: Imidazoleglycerol-phosphate dehydratase | D-erythro-1-(Imidazol-4-yl)glycerol 3-phosphate → H2O + 3-(Imidazol-4-yl)-2-oxopropyl phosphate | cytosol | 4.2.1.19 | EEV02126_1 | -
HSTPT: Histidinol-phosphate transaminase | L-Glutamate + 3-(Imidazol-4-yl)-2-oxopropyl phosphate → 2-Oxoglutarate + L-Histidinol phosphate | cytosol | 2.6.1.9 | EEV02929_1 | -
HISTP: Histidinol-phosphatase | H2O + L-Histidinol phosphate → L-Histidinol + Phosphate | cytosol | 3.1.3.15 | EEU99903_1 or EEV00037_1 | -
HISTD: Histidinol dehydrogenase | H2O + L-Histidinol + 2 NAD+ → 3 H+ + L-Histidine + 2 NADH | cytosol | 1.1.1.23 | EEV02125_1 | -
PRPPS: Phosphoribosylpyrophosphate synthetase | ATP + Alpha-D-Ribose 5-phosphate ⇌ AMP + H+ + 5-Phospho-alpha-D-ribose 1-diphosphate | cytosol | 2.7.6.1 | EEV01961_1 | -
ATPPRT: ATP phosphoribosyltransferase | ATP + 5-Phospho-alpha-D-ribose 1-diphosphate → Diphosphate + 1-(5-Phosphoribosyl)-ATP | cytosol | 2.4.2.17 | EEV02124_1 | -
PRATPP: Phosphoribosyl-ATP pyrophosphatase | H2O + 1-(5-Phosphoribosyl)-ATP → H+ + Diphosphate + 1-(5-Phosphoribosyl)-AMP | cytosol | 3.6.1.31 | EEV02127_1 | -